Methionine and cysteine metabolism in Klebsiella pneumoniae KP 11
Subsystem of AGORA2 Klebsiella pneumoniae KP 11, a genome-scale metabolic model of Klebsiella pneumoniae KP 11, version 2.01. It holds 36 reactions and 55 genes.
Reactions are grouped by the subsystem they have in other AGORA2 strains.

1. 2-Hydroxy-3-keto-5-methylthiopentenyl-1-phosphate isomerase (HKMPPI), EC 5.3.2.5
   2-Hydroxy-3-keto-5-methylthiopentenyl-1-phosphate -> 2,3-diketo-5-methylthio-1-phosphopentane  (cytoplasm)
   Genes: HK52_RS22530

2. Acireductone Synthase (Homo Sapiens) (DKMPPD3)
   2,3-diketo-5-methylthio-1-phosphopentane + H2O -> 1,2-Dihydroxy-5-(Methylthio)Pent-1-En-3-One + H+ + phosphate  (cytoplasm)
   Genes: HK52_RS22530

3. Acireductone Dixoygenase 1 (Homo Sapiens) (DKMPPD2)
   1,2-Dihydroxy-5-(Methylthio)Pent-1-En-3-One + O2 -> 2-keto-4-methylthiobutyrate + Formate + H+  (cytoplasm)
   Genes: HK52_RS22525 or WP_002894357.1

4. 2-keto-4-methylthiobutyrate transamination (UNK3), EC 2.6.1.5, 2.6.1.57
   2-keto-4-methylthiobutyrate + L-glutamate -> 2-Oxoglutarate + L-methionine  (cytoplasm)
   Genes: HK52_RS22535

5. Cysteine Transaminase (CYSTA), EC 2.6.1.1, 2.6.1.3
   2-Oxoglutarate + L-cysteine <-> L-glutamate + 3-mercaptopyruvate  (cytoplasm)
   Genes: WP_002883310.1

6. 3-Mercaptopyruvate:Cyanide Sulfurtransferase (HMR_6515), EC 2.8.1.2
   3-mercaptopyruvate + Sulfite -> Pyruvate + thiosulfate(2-)  (cytoplasm)
   Genes: HK52_RS01845 or WP_002895580.1

7. 3-sulfolactate bisulfite-lyase (SLBSL)
   3-Sulfolactate <-> H+ + Pyruvate + Sulfite  (cytoplasm)
   Genes: HK52_RS09270 or WP_002907764.1

8. cysteine synthase (Thiosulfate) (CYSS3r), EC 2.5.1.47
   O-Acetyl-L-serine + Reduced thioredoxin + thiosulfate(2-) <-> Acetate + L-cysteine + H+ + Sulfite + Oxidized thioredoxin  (cytoplasm)
   Genes: HK52_RS20405

9. Cysteine Desulfhydrase (CYSDS), EC 4.4.1.1
   L-cysteine + H2O -> Hydrogen sulfide + Ammonium + Pyruvate  (cytoplasm)
   Genes: HK52_RS24045 or WP_002882943.1 or HK52_RS23955 or WP_020316731.1 or WP_004149836.1

10. cysteine synthase (CYSS), EC 2.5.1.47
   O-Acetyl-L-serine + Hydrogen sulfide -> Acetate + L-cysteine + H+  (cytoplasm)
   Genes: 1284834.3.1390_5.peg or 1284834.3.1398_7.peg or 1284834.3.4128_7.peg or 1284834.3.652_8.peg

11. O-Acetyl-L-homoserine succinate-lyase (adding cysteine) (METB1), EC 2.5.1.48
   O-Acetyl-L-homoserine + L-cysteine -> Acetate + L-cystathionine + H+  (cytoplasm)
   Genes: 1284834.3.3302.peg

12. Cystathionine G-Lyase (CYSTGL), EC 4.4.1.1
   L-cystathionine + H2O -> 2-Oxobutanoate + L-cysteine + Ammonium  (cytoplasm)
   Genes: HK52_RS24045

13. O-succinylhomoserine lyase (elimination), reversible (SHSL4r), EC 4.2.99.9
   H2O + O-Succinyl-L-homoserine <-> 2-Oxobutanoate + H+ + Ammonium + Succinate  (cytoplasm)
   Genes: HK52_RS10970

14. O-succinylhomoserine lyase reversible (SHSL1r), EC 4.2.99.9
   L-cysteine + O-Succinyl-L-homoserine <-> L-cystathionine + H+ + Succinate  (cytoplasm)
   Genes: HK52_RS10970

15. cystathionine b-lyase (CYSTL), EC 4.4.1.8
   L-cystathionine + H2O -> L-homocysteine + Ammonium + Pyruvate  (cytoplasm)
   Genes: WP_004149836.1 or WP_002882943.1 or HK52_RS23955 or WP_020316731.1

16. Adenosylhomocysteinase (AHC), EC 3.3.1.1
   S-Adenosyl-L-homocysteine + H2O <-> Adenosine + L-homocysteine  (cytoplasm)
   Genes: HK52_RS16885 or WP_004144609.1 or WP_004210873.1 or HK52_RS07390 or HK52_RS0127445

17. Cystathionine Beta-Synthase (CYSTS), EC 4.2.1.22
   L-homocysteine + L-serine -> L-cystathionine + H2O  (cytoplasm)
   Genes: 1284834.3.1390_5.peg or 1284834.3.1398_7.peg or 1284834.3.4128_7.peg or 1284834.3.652_8.peg

18. homocysteine S-methyltransferase (HCYSMT), EC 2.1.1.10
   S-Adenosyl-L-methionine + L-homocysteine -> S-Adenosyl-L-homocysteine + H+ + L-methionine  (cytoplasm)
   Genes: 1284834.3.4023.peg

19. Methyltransferase (5MTHCYST), EC 2.1.1.-
   5 Methyltetrahydropteroyltri L glutamate + S-Adenosyl-L-homocysteine + H+ <-> S-Adenosyl-L-methionine + Tetrahydropteroyltri L glutamate  (cytoplasm)
   Genes: HK52_RS00540 or WP_002909005.1 or HK52_RS17950

20. S-adenosyl-L-methionine:(S)-coclaurine-N-methyltransferase (AMETCMT)
   S-Adenosyl-L-methionine + (S)-Coclaurine <-> S-Adenosyl-L-homocysteine + H+ + (S)-N-Methylcoclaurine  (cytoplasm)
   Genes: HK52_RS04115 or WP_004224735.1

21. S-adenosylhomocysteine nucleosidase reversible (AHCYSNS_r), EC 3.2.2.9
   S-Adenosyl-L-homocysteine + H2O <-> Adenine + S-Ribosyl-L-homocysteine  (cytoplasm)
   Genes: HK52_RS10095 and HK52_RS10095

22. S-ribosylhomocysteine cleavage enzyme (RHCCE), EC 4.4.1.21
   S-Ribosyl-L-homocysteine -> 4,5-dihydroxy-2,3-pentanedione + L-homocysteine  (cytoplasm)
   Genes: WP_002914351.1 or HK52_RS22835

23. Homocysteine Methyltransferase (HCYSMT2), EC 2.1.1.10
   L-homocysteine + S-Methyl-L-methionine -> H+ + 2 L-methionine  (cytoplasm)
   Genes: HK52_RS07430 or WP_004147274.1

24. Methionine Adenosyltransferase (METAT), EC 2.5.1.6
   ATP + H2O + L-methionine -> S-Adenosyl-L-methionine + phosphate + Diphosphate  (cytoplasm)
   Genes: HK52_RS21665

25. S-adenosyl-L-methionine:S-adenosyl-L-methionine 3-amino-3-carboxypropyltransferase (AMTH3A3CPT)
   3 S-Adenosyl-L-methionine <-> 3 5-Methylthioadenosine + 4 H+ + Nicotianamine  (cytoplasm)
   Genes: HK52_RS20405

26. methionine g lyase (METGL), EC 4.4.1.11
   H2O + L-methionine -> 2-Oxobutanoate + Methanethiol + Ammonium  (cytoplasm)
   Genes: HK52_RS12075

27. L-methionine methanethiol-lyase (METML)
   L-methionine <-> 2-Aminobut-2-enoate + Methanethiol  (cytoplasm)
   Genes: HK52_RS12075

28. L-methionine-S-oxide reductase, reversible (METSOXR1r), EC 1.8.4.13, 1.8.4.14
   L-Methionine Sulfoxide + Reduced thioredoxin <-> H2O + L-methionine + Oxidized thioredoxin  (cytoplasm)
   Genes: HK52_RS20735

29. Methionine Synthase (METS), EC 2.1.1.13
   5-Methyltetrahydrofolate + L-homocysteine -> H+ + L-methionine + 5,6,7,8-Tetrahydrofolate  (cytoplasm)
   Genes: 1284834.3.885.peg

30. 5 methyltetrahydropteroyltriglutamate homocysteine S methyltransferase (MTHPTGHM), EC 2.1.1.14
   5 Methyltetrahydropteroyltri L glutamate + L-homocysteine -> L-methionine + Tetrahydropteroyltri L glutamate  (cytoplasm)
   Genes: 1284834.3.1886_18.peg or 1284834.3.5425_18.peg

31. 3-Mercaptolactate:NAD+ Oxidoreductase (MCLOR), EC 1.1.1.27
   3-Mercaptolactate + NAD+ <-> H+ + 3-mercaptopyruvate + NADH  (cytoplasm)
   Genes: WP_002904491.1 or HK52_RS00490 or HK52_RS04385 or HK52_RS03430

32. 3-Mercaptopyruvate Sulfurtransferase (MCPST), EC 2.8.1.2
   hydrogen cyanide + 3-mercaptopyruvate -> H+ + Pyruvate + thiocyanate  (cytoplasm)
   Genes: WP_002895580.1 or HK52_RS01845

33. homoserine O-succinyltransferase (HSST), EC 2.3.1.46
   L-homoserine + Succinyl-CoA -> CoA + O-Succinyl-L-homoserine  (cytoplasm)
   Genes: 1284834.3.890.peg

34. RE3009C
   Phosphoadenosine phosphosulfate + Reduced thioredoxin -> 2 H+ + adenosine 3,5-bismonophosphate(4-) + Sulfite + Oxidized thioredoxin  (cytoplasm)
   Genes: (unknown gene and HK52_RS02380) or WP_020803871.1 or WP_004146572.1 or WP_020804502.1

35. Serine acetyltransferase (EC 2.3.1.30) (SERATi)
   Acetyl-CoA + L-serine -> O-Acetyl-L-serine + CoA  (cytoplasm)
   Genes: 1284834.3.4658_1.peg

36. L-Serine Ammonia-Lyase Ec:4.3.1.17 (r0060)
   L-serine -> Ammonium + Pyruvate  (cytoplasm)
   Genes: (HK52_RS05210 or HK52_RS15920) and (HK52_RS15920 or HK52_RS05210)

Genes: HK52_RS00540, WP_002909005.1, HK52_RS17950, HK52_RS16885, WP_004144609.1, WP_004210873.1, HK52_RS07390, HK52_RS0127445, HK52_RS10095, HK52_RS04115, WP_004224735.1, HK52_RS20405, HK52_RS24045, WP_002882943.1, HK52_RS23955, WP_020316731.1, WP_004149836.1, 1284834.3.1390_5.peg, 1284834.3.1398_7.peg, 1284834.3.4128_7.peg, 1284834.3.652_8.peg, WP_002883310.1, HK52_RS22525, WP_002894357.1, HK52_RS22530, 1284834.3.4023.peg, HK52_RS07430, WP_004147274.1, HK52_RS01845, WP_002895580.1, 1284834.3.890.peg, WP_002904491.1, HK52_RS00490, HK52_RS04385, HK52_RS03430, HK52_RS21665, 1284834.3.3302.peg, HK52_RS12075, 1284834.3.885.peg, HK52_RS20735, 1284834.3.1886_18.peg, 1284834.3.5425_18.peg, HK52_RS02380, WP_020803871.1, WP_004146572.1, WP_020804502.1, WP_002914351.1, HK52_RS22835, 1284834.3.4658_1.peg, HK52_RS10970, HK52_RS09270, WP_002907764.1, HK52_RS22535, HK52_RS05210, HK52_RS15920